747.973 (emmamglass/PATHGENN): Purine metabolism
Organism: Pasteurella multocida
83 reactions and 77 genes.
The model file names no subsystems; reactions are grouped by the subsystem or pathway that their identifiers have in BiGG, VMH, KEGG or MetaCyc, so a group may be only a fragment of its pathway.
The model names genes by KEGG entries, such as nch:A0U93_07010. These are probably homologs, not this organism's own genes.

- APS + PPi -> ATP + Sulfate in the cytosol. Sulfate Adenylyltransferase (EC 2.7.7.4), encoded by nch:A0U93_07010 or cur:cu1742 or ehd:ERCIPSTX3056_607 or cad:Curi_c25190 or lug:FPZ22_04235 or gbm:Gbem_1629 or bju:BJ6T_83700.
- ATP + APS <-> 3-phosphoadenylylsulfate + ADP + H+ in the cytosol. Adenylylsulfate Kinase (EC 2.7.1.25), encoded by nch:A0U93_07010 or cad:Curi_c25190 or lug:FPZ22_04235 or bju:BJ6T_83700.
- 5-Amino-4-imidazolecarboxyamide + PRPP -> AICAR + PPi + H+ in the cytosol. 1-(5'-Phosphoribosyl)-5-Amino-4-Imidazolecarboxamide:Pyrophosphate Phosphoribosyltransferase (EC 2.4.2.7), encoded by syf:Synpcc7942_2454 or pdag:4362423_00498.
- 10-Formyltetrahydrofolate + AICAR <-> FAICAR + Tetrahydrofolate in the cytosol. 10-Formyltetrahydrofolate:5'-phosphoribosyl-5-amino-4- (EC 2.1.2.3), encoded by pdag:4362423_00428.
- 10-Formyltetrahydrofolate + GAR <-> H+ + Tetrahydrofolate + N-Formyl-GAR in the cytosol. Phosphoribosylglycinamide Formyltransferase (EC 2.1.2.2), encoded by pdag:4362423_00042 or pdag:4362423_01346.
- H2O + ATP + L-Glutamine + N-Formyl-GAR -> 5'-Phosphoribosylformylglycinamidine + ADP + Phosphate + L-Glutamate + H+ in the cytosol. Phosphoribosylformylglycinamidine Synthase (EC 6.3.5.3), encoded by pdag:4362423_01230.
- ATP + 5'-Phosphoribosylformylglycinamidine <-> ADP + Phosphate + H+ + AIR in the cytosol. Phosphoribosylformylglycinamidine Cyclo-Ligase (EC 6.3.3.1), encoded by pdag:4362423_01345.
- AIR + ATP + H2CO3 -> 5-phosphoribosyl-5-carboxyaminoimidazole + ADP + Phosphate + 2 H+ in the cytosol. 5-Amino-1-(5-Phospho-D-Ribosyl)Imidazole:Carbon-Dioxide Ligase (Adp-Forming) (EC 6.3.4.18), encoded by pdag:4362423_00758.
- FAICAR -> H2O + IMP in the cytosol. IMP 1,2-hydrolase (decyclizing) (EC 2.1.2.3, 3.5.4.10), encoded by pdag:4362423_00428.
- IMP + H2O <-> Inosine + Phosphate in the cytosol. 5'-AMP nucleotidase (EC 3.1.3.5, 3.1.3.99), encoded by bana:BARAN1_0251 or vpn:A21D_00711 or pdag:4362423_01681 or bhud:A6A11_03440 or pdag:4362423_01728 or amt:Amet_0542 or pdag:4362423_02114 or pdag:4362423_01418.
- H2O + Inosine <-> HYXN + beta-D-Ribofuranose in the cytosol. Inosinase (EC 3.2.2.1, 3.2.2.2), encoded by pdag:4362423_01923.
- HYXN + Ribose 1-phosphate -> Phosphate + Inosine in the cytosol. Inosine:Phosphate Alpha-D-Ribosyltransferase (EC 2.4.2.1, 2.4.2.15), encoded by pdag:4362423_01596.
- HYXN + deoxyribose-1-phosphate -> Deoxyinosine + Phosphate in the cytosol. Deoxyinosine:orthophosphate ribosyltransferase (EC 2.4.2.1, 2.4.2.4), encoded by pdag:4362423_01596.
- PRPP + HYXN -> PPi + H+ + IMP in the cytosol. Hypoxanthine Phosphoribosyltransferase (EC 2.4.2.8), encoded by pdag:4362423_00225.
- GTP + L-Aspartate + IMP -> Adenylosuccinate + Phosphate + GDP + 2 H+ in the cytosol. ADENYLOSUCCINATE-SYNTHASE-RXN (EC 6.3.4.4), encoded by pdag:4362423_01293.
- Adenylosuccinate <-> AMP + Fumarate in the cytosol. 6-N-(1,2-dicarboxyethyl)AMP AMP-lyase (EC 4.3.2.2), encoded by psts:E05_36400 or pdag:4362423_02002.
- SAICAR <-> Fumarate + AICAR in the cytosol. 6-N-(1,2-Dicarboxyethyl)Amp Amp-Lyase (EC 4.3.2.2), encoded by psts:E05_36400 or pdag:4362423_02002.
- H2O + NAD + IMP <-> NADH + H+ + XMP in the cytosol. IMP dehydrogenase (EC 1.1.1.205), encoded by pdag:4362423_00276 or cbla:CBLAS_0458.
- XMP + H2O -> Xanthosine + Phosphate in the cytosol. Xanthosine 5'-Phosphate Phosphohydrolase (EC 3.1.3.5), encoded by bana:BARAN1_0251 or vpn:A21D_00711 or pdag:4362423_01681 or bhud:A6A11_03440 or pdag:4362423_01728 or amt:Amet_0542 or pdag:4362423_02114 or pdag:4362423_01418.
- H2O + Xanthosine <-> D-Ribose + XAN in the cytosol. RXN0-363 (EC 3.2.2.1, 3.2.2.8), encoded by pdag:4362423_01923.
- XAN + PRPP -> PPi + H+ + XMP in the cytosol. Xmp:Pyrophosphate Phosphoribosyltransferase (EC 2.4.2.22, 2.4.2.8), encoded by pdag:4362423_01920 or pdag:4362423_00225.
- ATP + NH3 + XMP -> PPi + AMP + 3 H+ + GMP in the cytosol. Gmp Synthetase (EC 6.3.4.1, 6.3.5.2), encoded by pdag:4362423_00274.
- H2O + GMP <-> Guanosine + Phosphate in the cytosol. 5'-AMP nucleotidase (EC 3.1.3.5), encoded by bana:BARAN1_0251 or vpn:A21D_00711 or pdag:4362423_01681 or bhud:A6A11_03440 or pdag:4362423_01728 or amt:Amet_0542 or pdag:4362423_02114 or pdag:4362423_01418.
- H2O + Guanosine <-> Guanine + beta-D-Ribofuranose in the cytosol. Guanosine ribohydrolase (EC 3.2.2.1), encoded by pdag:4362423_01923.
- Guanine + PRPP -> GMP + PPi + H+ in the cytosol. Diphosphate 5-Phospho-Alpha-D-Ribosyltransferase (EC 2.4.2.22, 2.4.2.7, 2.4.2.8), encoded by syf:Synpcc7942_2454 or pdag:4362423_01920 or pdag:4362423_00498 or pdag:4362423_00225.
- ATP + H+ + GMP <-> ADP + GDP in the cytosol. Guanylate Kinase (EC 2.7.4.8), encoded by pdag:4362423_01272.
- deoxyribose-1-phosphate + Guanine -> Phosphate + Deoxyguanosine in the cytosol. Deoxyguanosine:orthophosphate ribosyltransferase (EC 2.4.2.1, 2.4.2.4), encoded by pdag:4362423_01596.
- H2O + dGTP <-> Triphosphate + Deoxyguanosine + H+ in the cytosol. dGTP triphosphohydrolase (EC 3.1.5.1), encoded by pdag:4362423_00587.
- Guanine + Ribose 1-phosphate -> Phosphate + Guanosine in the cytosol. Purine Nucleoside Phosphorylase (EC 2.4.2.1, 2.4.2.15), encoded by pdag:4362423_01596.
- H2O + Adenosine <-> Adenine + beta-D-Ribofuranose in the cytosol. N-Ribosyladenine Ribohydrolase (EC 3.2.2.1, 3.2.2.7), encoded by pdag:4362423_01923.
- PRPP + Adenine -> AMP + PPi + H+ in the cytosol. ADENPRIBOSYLTRAN-RXN (EC 2.4.2.7, 2.4.2.8), encoded by syf:Synpcc7942_2454 or pdag:4362423_00498 or pdag:4362423_00225.
- Phosphate + Adenosine <-> Adenine + Ribose 1-phosphate in the cytosol. Purine Nucleoside Phosphorylase (EC 2.4.2.1), encoded by pdag:4362423_01596.
- Adenine + deoxyribose-1-phosphate -> Phosphate + Deoxyadenosine in the cytosol. Deoxyadenosine:orthophosphate ribosyltransferase (EC 2.4.2.1), encoded by pdag:4362423_01596.
- H2O + AMP <-> alpha-D-Ribose 5-phosphate + Adenine in the cytosol. Amp Phosphoribohydrolase (EC 3.2.2.4), encoded by pdag:4362423_00878.
- XAN + Ribose 1-phosphate -> Phosphate + Xanthosine in the cytosol. Xanthosine:Orthophosphate Ribosyltransferase (EC 2.4.2.-, 2.4.2.1), encoded by pdag:4362423_01596.
- H2O + ATP + L-Glutamine + XMP -> PPi + AMP + L-Glutamate + 3 H+ + GMP in the cytosol. GMP synthase (EC 6.3.5.2), encoded by pdag:4362423_00274.
- H2O + AMP -> Adenosine + Phosphate in the cytosol. 5'-Nucleotidase (EC 3.1.3.5), encoded by bana:BARAN1_0251 or vpn:A21D_00711 or pdag:4362423_01681 or bhud:A6A11_03440 or pdag:4362423_01728 or amt:Amet_0542 or pdag:4362423_02114 or pdag:4362423_01418.
- dAMP + H2O -> Deoxyadenosine + Phosphate in the cytosol. 2'-Deoxyadenosine 5'-monophosphate phosphohydrolase (EC 3.1.3.5), encoded by bana:BARAN1_0251 or pdag:4362423_00968 or vpn:A21D_00711 or pdag:4362423_01681 or bhud:A6A11_03440 or pdag:4362423_01728 or amt:Amet_0542 or pdag:4362423_02114 or pdag:4362423_01418.
- ADPribose + H2O -> ribose-5-phosphate + AMP + 2 H+ in the cytosol. Adp-Ribose Pyrophosphatase (EC 3.6.1.-, 3.6.1.13, 3.6.1.21), encoded by pdag:4362423_01729 or pdag:4362423_00256 or bpb:bpr_I0584.
- GDP + trdrd <-> H2O + dGDP + trdox in the cytosol. 2'-Deoxyguanosine 5'-diphosphate:oxidized-thioredoxin (EC 1.17.4.1), encoded by pdag:4362423_00643 or pdag:4362423_00686 or acf:AciM339_1486.
- ATP + dGDP <-> ADP + dGTP in the cytosol. Dgdp Phosphotransferase (EC 2.7.4.6), encoded by pdag:4362423_01208.
- H2O + dGTP -> PPi + 2 H+ + dGMP in the cytosol. 2'-Deoxyguanosine 5'-triphosphate diphosphohydrolase (EC 3.6.1.-, 3.6.1.19), encoded by cst:CLOST_0588 or pdag:4362423_01458.
- dGMP + H2O -> Deoxyguanosine + Phosphate in the cytosol. 2'-Deoxyguanosine 5'-monophosphate phosphohydrolase (EC 3.1.3.5), encoded by bana:BARAN1_0251 or pdag:4362423_00968 or vpn:A21D_00711 or pdag:4362423_01681 or bhud:A6A11_03440 or pdag:4362423_01728 or amt:Amet_0542 or pdag:4362423_02114 or pdag:4362423_01418.
- ATP + H+ + dGMP <-> ADP + dGDP in the cytosol. Dgmp Phosphotransferase (EC 2.7.4.12, 2.7.4.8), encoded by pdag:4362423_01272.
- Phosphoenolpyruvate + H+ + dGDP <-> Pyruvate + dGTP in the cytosol. dATP:pyruvate O2-phosphotransferase (EC 2.7.1.40), encoded by pdag:4362423_00790.
- GDP + Phosphoenolpyruvate + H+ <-> Pyruvate + GTP in the cytosol. GTP:pyruvate 2-O-phosphotransferase (EC 2.7.1.40), encoded by pdag:4362423_00790.
- Phosphoenolpyruvate + H+ + dADP <-> Pyruvate + dATP in the cytosol. dATP:pyruvate 2-O-phosphotransferase (EC 2.7.1.40), encoded by pdag:4362423_00790.
- ATP + dADP <-> ADP + dATP in the cytosol. Dadp Phosphotransferase (EC 2.7.4.6), encoded by pdag:4362423_01208.
- ADP + trdrd <-> H2O + dADP + trdox in the cytosol. 2'-Deoxyadenosine 5'-diphosphate:oxidized-thioredoxin (EC 1.17.4.1), encoded by pdag:4362423_00643 or pdag:4362423_00686 or acf:AciM339_1486.
- ATP + H+ + dAMP <-> ADP + dADP in the cytosol. Atp:Damp Phosphotransferase (EC 2.7.4.11, 2.7.4.3), encoded by pdag:4362423_00896.
- ATP -> cAMP + PPi + H+ in the cytosol. Adenylate Cyclase, Nucleus (EC 4.6.1.1), encoded by emx:FKV68_25480 or lfs:HFV01_24045 or pser:ABRG53_f005 or pdag:4362423_01974 or arp:NIES39_E02730 or dfe:Dfer_0962.
- H2O + cAMP -> AMP + H+ in the cytosol. Adenosine 3',5'-Phosphate 5'-Nucleotidohydrolase, Nucleus (EC 3.1.4.17, 3.1.4.53), encoded by pdag:4362423_00257.
- GTP -> cGMP + PPi + H+ in the cytosol. Guanylate Cyclase, Nucleus (EC 4.6.1.1, 4.6.1.2), encoded by emx:FKV68_25480 or lfs:HFV01_24045 or pser:ABRG53_f005 or pdag:4362423_01974 or arp:NIES39_E02730 or dfe:Dfer_0962.
- Urate + NADH + O2 + H+ -> 5-Hydroxyisourate + H2O + NAD in the cytosol. Urate,Nadh:Oxygen Oxidoreductase (5-Hydroxyisourate Forming) (EC 1.14.13.113), encoded by kgy:EHF36_08190.
- ATP + APS -> Sulfate + H+ + AppppA in the cytosol. APS:ATP adenylyltransferase (EC 2.7.7.53), encoded by tgy:X802_03420.
- AppppA + H2O <-> 2 ADP in the cytosol. Bis(5'-Nucleosyl)-Tetraphosphatase (Symmetrical) (EC 3.6.1.41), encoded by pdag:4362423_02098.
- H2O + AppppA <-> ATP + AMP + H+ in the cytosol. P1,P4-Bis(5'-Adenosyl)-Tetraphosphate Adenylohydrolase (EC 3.6.1.17, 3.6.1.61), encoded by lrr:N134_09020.
- ATP + ADP -> Phosphate + H+ + AppppA in the cytosol. ADP:ATP adenylyltransferase (EC 2.7.7.53), encoded by tgy:X802_03420.
- 2',3'-Cyclic GMP + H2O <-> Gp + H+ in the cytosol. 2',3'-Cyclic GMP 3'-nucleotidohydrolase (EC 3.1.4.16), encoded by vpn:A21D_00711 or pdag:4362423_01372 or amt:Amet_0542.
- H2O + Gp -> Phosphate + Guanosine in the cytosol. 3'-nucleotidase (GMP) (EC 3.1.3.6), encoded by vpn:A21D_00711 or pdag:4362423_01372 or amt:Amet_0542.
- 2',3'-Cyclic AMP + H2O <-> 3'-AMP + H+ in the cytosol. 2',3'-Cyclic AMP 3'-nucleotidohydrolase (EC 3.1.4.16), encoded by vpn:A21D_00711 or pdag:4362423_01372 or amt:Amet_0542.
- H2O + 3'-AMP -> Phosphate + Adenosine in the cytosol. 3'-Adenosine monophosphate phosphohydrolase (EC 3.1.3.6), encoded by vpn:A21D_00711 or pdag:4362423_01372 or amt:Amet_0542.
- ATP + AMP + H+ <-> 2 ADP in the cytosol. Adenylokinase (EC 2.7.4.3), encoded by pdag:4362423_00896.
- H2O + GTP -> PPi + 2 H+ + GMP in the cytosol. GTP diphosphohydrolase (diphosphate-forming) (EC 3.6.1.19, 3.6.1.8), encoded by cst:CLOST_0588 or pdag:4362423_01603 or pdag:4362423_01458.
- H2O + L-Glutamine + PRPP -> 5-Phosphoribosylamine + PPi + L-Glutamate + H+ in the cytosol. Glutamine Ribosylpyrophosphate 5-Phosphate Amidotransferase (EC 2.4.2.14), encoded by pdag:4362423_00703 or vao:FA707_06060.
- ATP + Glycine + 5-Phosphoribosylamine -> ADP + Phosphate + H+ + GAR in the cytosol. Phosphoribosylglycinamide Synthetase (EC 6.3.4.13), encoded by pdag:4362423_00429.
- 5'-Phosphoribosyl-4-carboxy-5-aminoimidazole -> 5-phosphoribosyl-5-carboxyaminoimidazole + H+ in the cytosol. 5-carboxyamino-1-(5-phospho-D-ribosyl)imidazole carboxymutase (EC 5.4.99.18), encoded by pdag:4362423_00757.
- ATP + IDP <-> ADP + ITP in the cytosol. ATP:IDP phosphotransferase (EC 2.7.4.6), encoded by pdag:4362423_01208.
- H2O + ITP -> PPi + 2 H+ + IMP in the cytosol. Inosine 5'-triphosphate pyrophosphohydrolase (EC 3.6.1.-, 3.6.1.19, 3.6.1.8), encoded by cst:CLOST_0588 or pdag:4362423_01603 or pdag:4362423_01458.
- ->. ATP:ADP phosphatransferase, encoded by pdag:4362423_01208. Closed in the default model.
- ATP + GDP <-> ADP + GTP in the cytosol. Gdp Phosphotransferase (EC 2.7.4.6), encoded by pdag:4362423_01208.
- dIDP + ATP <-> dITP + ADP in the cytosol. Atp:Didp Phosphotransferase (EC 2.7.4.6), encoded by pdag:4362423_01208.
- dITP + H2O -> dIMP + PPi + 2 H+ in the cytosol. 2'-Deoxyinosine-5'-triphosphate pyrophosphohydrolase (EC 3.6.1.-, 3.6.1.19), encoded by cst:CLOST_0588 or pdag:4362423_01458.
- XppppX + H2O -> H+ + XMP + XTP in the cytosol. P1,P4-Bis(5'-nucleosyl)-tetraphosphate nucleotidohydrolase (EC 3.6.1.17), encoded by lrr:N134_09020.
- XTP + H2O -> PPi + 2 H+ + XMP in the cytosol. XTP pyrophosphohydrolase (EC 3.6.1.-, 3.6.1.19, 3.6.1.66), encoded by cst:CLOST_0588 or pdag:4362423_01458.
- GppppG + H2O -> GTP + H+ + GMP in the cytosol. Bis(5'-Nucleosyl)-Tetraphosphatase (Asymmetrical) (EC 3.6.1.17), encoded by lrr:N134_09020.
- ATP + L-Aspartate + 5'-Phosphoribosyl-4-carboxy-5-aminoimidazole -> ADP + Phosphate + 2 H+ + SAICAR in the cytosol. Phosphoribosylaminoimidazole-Succinocarboxamide Synthetase (EC 6.3.2.6), encoded by pdag:4362423_00469.
- H2O + ATP -> ADP + Phosphate + H+ in the cytosol. 3.6.4.9-RXN (EC 3.6.1.15, 3.6.1.3, 3.6.1.5), encoded by mhu:Mhun_0982 or pdag:4362423_00050 or gms:SOIL9_02260 or gps:C427_1952 or aco:Amico_1896 or pdag:4362423_01603.
- ADP + 2 H+ + Carbamoylphosphate -> ATP + CO2 + NH3 in the cytosol. ATP:carbamate phosphotransferase (EC 2.7.2.2), encoded by pdag:4362423_00475.
- H2O + ATP -> PPi + AMP + 2 H+ in the cytosol. ATP Pyrophosphatase (EC 3.6.1.8), encoded by pdag:4362423_01603.
- ATP + GTP <-> AMP + 2 H+ + Guanosine 5'-triphosphate,3'-diphosphate in the cytosol. Gtp Diphosphokinase (EC 2.7.6.5), encoded by pdag:4362423_01492 or pdag:4362423_01270.
- Guanosine 5'-triphosphate,3'-diphosphate + H2O -> Guanosine 3',5'-bis(diphosphate) + Phosphate + H+ in the cytosol. Guanosine-5'-Triphosphate,3'-Diphosphate Pyrophosphatase (EC 3.6.1.11, 3.6.1.40), encoded by tav:G4V39_10830 or pdag:4362423_01970 or cthi:THC_1650.
- H2O + Guanosine 3',5'-bis(diphosphate) -> PPi + GDP in the cytosol. Guanosine-3',5'-bis(diphosphate) 3'-pyrophosphohydrolase (EC 3.1.7.2), encoded by pdag:4362423_01270.